One subsystem of Penicillium chrysogenum genome-scale model (SysBioChalmers/RAVEN), a genome-scale metabolic model of Penicillium chrysogenum: 9 reactions.

- acetaldehyde [cytosol] ⇌ acetaldehyde [mitochondria]. acetaldehyde mitochondrial membrane diffusion, no gene assigned.
- acetate [cytosol] ⇌ acetate [mitochondria]. acetate mitochondrial membrane diffusion, no gene assigned.
- acetoacetate [cytosol] ⇌ acetoacetate [mitochondria]. acetoacetate mitochondrial membrane diffusion, no gene assigned.
- CO2 [cytosol] ⇌ CO2 [mitochondria]. CO2 mitochondrial membrane diffusion, no gene assigned.
- ethanol [cytosol] ⇌ ethanol [mitochondria]. ethanol mitochondrial membrane diffusion, no gene assigned.
- H2O [mitochondria] ⇌ H2O [cytosol]. H2O mitochondrial membrane diffusion, no gene assigned.
- H2S [cytosol] ⇌ H2S [mitochondria]. H2S mitochondrial membrane diffusion, no gene assigned.
- NH3 [cytosol] ⇌ NH3 [mitochondria]. NH3 mitochondrial membrane diffusion, no gene assigned.
- O2 [cytosol] ⇌ O2 [mitochondria]. O2 mitochondrial membrane diffusion, no gene assigned.

Subsystem: Transport, mitochondrial membrane (non-carrier mediated)